Gut microbiome atlas model msp_0216: Thiamine metabolism
Organism: Odoribacter laneus (metagenomic species pangenome msp_0216)
11 reactions.
The model file names no subsystems; reactions are grouped by the subsystem or pathway that their identifiers have in BiGG, VMH, KEGG or MetaCyc, so a group may be only a fragment of its pathway.

1. ATP:4-amino-5-hydroxymethyl-2-methylpyrimidine 5-phosphotransferase (rxn02484), EC 2.7.1.49
   ATP + Toxopyrimidine -> ADP + 4-Amino-5-phosphomethyl-2-methylpyrimidine  (cytosol)

2. ATP:4-amino-2-methyl-5-phosphomethylpyrimidine phosphotransferase (rxn03108), EC 2.7.4.7
   ATP + 4-Amino-5-phosphomethyl-2-methylpyrimidine <-> ADP + 4-Amino-2-methyl-5-diphosphomethylpyrimidine  (cytosol)

3. 2-Methyl-4-amino-5-hydroxymethylpyrimidine-diphosphate:4-methyl-5- (rxn02305), EC 2.5.1.3
   H+ + 4-Methyl-5--2-phosphoethyl-thiazole + 4-Amino-2-methyl-5-diphosphomethylpyrimidine <-> PPi + Thiamine phosphate  (cytosol)

4. ATP:thiamin-phosphate phosphotransferase (rxn00438), EC 2.7.4.16
   ATP + Thiamine phosphate <-> ADP + TPP  (cytosol)

5. Thiamin diphosphate phosphohydrolase (rxn00436), EC 3.6.1.15
   H2O + TPP -> Phosphate + H+ + Thiamine phosphate  (cytosol)

6. thiamin phosphatase, extracellular (rxn01539), EC 3.1.3.-, 3.1.3.2
   H2O + Thiamine phosphate -> Phosphate + H+ + Thiamin  (cytosol)

7. ATP:thiamin pyrophosphotransferase (rxn00440), EC 2.7.6.2
   ATP + Thiamin -> AMP + TPP  (cytosol)

8. ATP:thiamin pyrophosphotransferase (rxn00437), EC 2.7.4.15, 2.7.6.2
   ATP + TPP <-> ADP + Thiamin triphosphate  (cytosol)

9. ATP:4-methyl-5-(2-hydroxyethyl)-thiazole 2-phosphotransferase (rxn03075), EC 2.7.1.50
   ATP + 4-Methyl-5--2-hydroxyethyl-thiazole -> ADP + 4-Methyl-5--2-phosphoethyl-thiazole  (cytosol)

10. 1-Deoxy-D-xylulose-5-phosphate pyruvate-lyase (carboxylating) (rxn03909), EC 2.2.1.7
   Pyruvate + H+ + Glyceraldehyde3-phosphate -> CO2 + 1-deoxy-D-xylulose5-phosphate  (cytosol)

11. L-cysteine:[ThiI] sulfurtransferase (rxn07292), EC 2.8.1.7
   L-Cysteine + C15811 <-> L-Alanine + C15812  (cytosol)